AGORA2 Staphylococcus aureus M0586: genome-scale metabolic model of Staphylococcus aureus M0586 (version 2.01)
AGORA2 reconstructs the metabolism of human-associated microbes: drafts from KBase/ModelSEED refined with the DEMETER pipeline (Heinken et al. 2023, PMID 36658342).

The model has 1407 reactions, 1171 metabolites and 828 genes. Metabolites by compartment: cytosol 1005, extracellular space 166.

Subsystems (reactions, genes):
- Transport, extracellular: 190, 147
- Exchange/demand reaction: 183, 113
- Glycerophospholipid metabolism: 160, 22
- Fatty acid synthesis: 124, 11
- Cell wall biosynthesis: 74, 33
- Nucleotide interconversion: 67, 30
- Valine, leucine, and isoleucine metabolism: 33, 26
- Glycolysis/gluconeogenesis: 33, 33
- Ubiquinone and other terpenoid-quinone biosynthesis: 24, 12
- Arginine and proline metabolism: 24, 26
- Folate metabolism: 24, 18
- Pyrimidine synthesis: 23, 14
- Pyruvate metabolism: 22, 26
- Glycine, serine, alanine, and threonine metabolism: 22, 23
- Citric acid cycle: 21, 21
- Pentose phosphate pathway: 20, 19
- Methionine and cysteine metabolism: 19, 20
- Peptide metabolism: 18, 3
- Histidine metabolism: 17, 16
- Vitamin B2 metabolism: 14, 13
- Aminosugar metabolism: 13, 16
- Reactions with no subsystem: 13, 19
- Thiamine metabolism: 12, 9
- Vitamin B12 metabolism: 11, 3
- CoA synthesis: 11, 10
- Purine synthesis: 11, 12
- Phenylalanine metabolism: 11, 11
- Purine catabolism: 10, 9
- Heme synthesis: 10, 10
- Pyrimidine catabolism: 10, 4
- NAD metabolism: 10, 8
- Galactose metabolism: 9, 6
- Tryptophan metabolism: 9, 14
- Fatty acid oxidation: 9, 8
- Lysine metabolism: 8, 8
- Alanine and aspartate metabolism: 8, 8
- Terpenoid backbone biosynthesis: 8, 5
- Drug metabolism: 7, 4
- Glutamate metabolism: 7, 8
- Glyoxylate and dicarboxylate metabolism: 7, 9
- Glutathione metabolism: 6, 4
- Urea cycle: 6, 7
- Cholesterol metabolism: 6, 5
- Fructose and mannose metabolism: 6, 6
- Propanoate metabolism: 5, 7
- Butanoate metabolism: 5, 5
- Squalene and cholesterol synthesis: 5, 5
- Starch and sucrose metabolism: 5, 3
- Unassigned: 5, 4
- Beta-alanine metabolism: 4, 3
- Nucleotide salvage pathway: 4, 4
- Biotin metabolism: 4, 5
- Pentose and glucuronate interconversions: 3, 3
- Tetrahydrobiopterin metabolism: 3, 2
- Naphthalene degradation: 3, 1
- Inositol phosphate metabolism: 3, 1
- Tyrosine metabolism: 3, 4
- ROS detoxification: 3, 8
- Polycyclic aromatic hydrocarbon degradation: 2, 1
- Vitamin B6 metabolism: 2, 3
- Aminobenzoate degradation: 2, 2
- Methane metabolism: 2, 2
- Oxidative phosphorylation: 2, 5
- tRNA Charging: 2, 2
- Nitrogen metabolism: 2, 1
- Sulfur metabolism: 2, 4
- Benzoate degradation: 1, 1
- Miscellaneous: 1, 0
- Selenoamino acid metabolism: 1, 1
- Biosynthesis of siderophore group nonribosomal peptides: 1, 1
- Lipoate metabolism: 1, 2
- Others: 1, 1